Starch and sucrose metabolism in Staphylococcus aureus (strain ECT-R 2)
Subsystem of Path2Models BMID000000142376, a genome-scale metabolic model of Staphylococcus aureus (strain ECT-R 2). It holds 13 reactions and 11 genes.
The model assigns no subsystems; reactions are grouped by the KEGG pathway of their KEGG reaction, so a group may be only a fragment of its pathway. Arrows are two-way because the pipeline did not curate directions.

reaction | equation | compartment | EC | gene rule | PMID
alpha-D-Glucose 6-phosphate ketol-isomerase | beta-D-fructofuranose 6-phosphate(2-) ⇌ alpha-D-glucose 6-phosphate(2-) | intracellular | 5.3.1.9 | ECTR2_818 | -
alpha-D-Glucose 1-phosphate 1,6-phosphomutase | alpha-D-glucose 6-phosphate(2-) ⇌ alpha-D-glucose 1-phosphate(2-) | intracellular | 5.4.2.10, 5.4.2.2, 5.4.2.5, 5.4.2.6, 5.4.2.8 | ECTR2_2347 | -
UTP:alpha-D-glucose-1-phosphate uridylyltransferase | H(+) + diphosphate(3-) + UDP-D-glucose(2-) ⇌ H(+) + UTP (3-) + alpha-D-glucose 1-phosphate(2-) | intracellular | 2.7.7.9 | ECTR2_2353 | -
ATP:alpha-D-glucose 6-phosphotransferase | H(+) + alpha-D-glucose 6-phosphate(2-) + ADP ⇌ ATP + alpha-D-glucose | intracellular | 2.7.1.1, 2.7.1.2 | ECTR2_1398 | -
sucrose alpha-glucohydrolase | sucrose + H2O ⇌ beta-D-fructofuranose + alpha-D-glucose | intracellular | 3.2.1.20, 3.2.1.21, 3.2.1.22, 3.2.1.26, 3.2.1.48 | ECTR2_1358 or ECTR2_1892 | -
maltose glucohydrolase | maltose + H2O ⇌ 2 alpha-D-glucose | intracellular | 3.2.1.20 | ECTR2_1358 | -
alpha-D-Glucose 6-phosphate phosphohydrolase | H2O + alpha-D-glucose 6-phosphate(2-) ⇌ phosphate + alpha-D-glucose | intracellular | 3.1.3.9 | ECTR2_1398 | -
ATP:D-fructose 6-phosphotransferase | H(+) + ADP + beta-D-fructofuranose 6-phosphate(2-) ⇌ beta-D-fructofuranose + ATP | intracellular | 2.7.1.1, 2.7.1.4 | ECTR2_1891 | -
Sucrose 6-phosphate fructohydrolase | H2O + Sucrose 6-phosphate ⇌ beta-D-fructofuranose + alpha-D-glucose 6-phosphate(2-) | intracellular | 3.2.1.26, 3.2.1.- | ECTR2_1892 | -
alpha,alpha-Trehalose-6-phosphate phosphoglucohydrolase | H2O + alpha,alpha-trehalose 6-phosphate(2-) ⇌ D-glucopyranose + beta-D-glucose 6-phosphate(2-) | intracellular | 3.2.1.122, 3.2.1.93 | ECTR2_409 | -
1,4-alpha-D-Glucan:1,4-alpha-D-glucan 4-alpha-D-glycosyltransferase | maltose ⇌ D-glucopyranose + linear maltodextrin | intracellular | 2.4.1.25 | ECTR2_1358 | -
R02780 | 2 H(+) + alpha,alpha-trehalose 6-phosphate(2-) + Protein histidine ⇌ alpha,alpha-trehalose + Protein N(pi)-phospho-L-histidine | intracellular | 2.7.1.69 | ECTR2_1278 or ECTR2_408 | -
Protein-N(pai)-phosphohistidine:sugar N(pai)-phosphotransferase | 2 H(+) + maltose 6'-phosphate(2-) + Protein histidine ⇌ maltose + Protein N(pi)-phospho-L-histidine | intracellular | 2.7.1.69 | ECTR2_1278 or ECTR2_203 | -

Genes: ECTR2_818, ECTR2_2347, ECTR2_1398, ECTR2_2353, ECTR2_1891, ECTR2_1892, ECTR2_1358, ECTR2_409, ECTR2_1278, ECTR2_408, ECTR2_203